One subsystem of Gut microbiome atlas model msp_0387, a genome-scale metabolic model of Firmicutes bacterium CAG:882 (metagenomic species pangenome msp_0387): 5 reactions.
The model file names no subsystems; reactions are grouped by the subsystem or pathway that their identifiers have in BiGG, VMH, KEGG or MetaCyc, so a group may be only a fragment of its pathway.

1. Chloroacetaldehyde:NAD+ oxidoreductase, EC 1.2.1.3
   H2O + NAD + 2-Chloroethanal -> NADH + 2 H+ + Chloroacetic acid  (cytosol)

2. trans-3-Chloro-2-propene-1-ol:NAD+ oxidoreductase, EC 1.1.1.1
   NAD + trans-3-Chloro-2-propene-1-ol <-> NADH + H+ + 3-Chloroallyl aldehyde  (cytosol)

3. rxn03552, EC 1.2.1.3
   H2O + 3-Chloroallyl aldehyde -> 3 H+ + trans-3-Chloroacrylic acid  (cytosol)

4. cis-3-Chloro-2-propene-1-ol:NAD+ oxidoreductase, EC 1.1.1.1
   NAD + cis-3-Chloro-2-propene-1-ol <-> NADH + H+ + cis-3-Chloroallyl aldehyde  (cytosol)

5. rxn06890, EC 1.2.1.3
   H2O + cis-3-Chloroallyl aldehyde -> 3 H+ + cis-3-Chloroacrylic acid  (cytosol)

Subsystem: Chloroalkane and chloroalkene degradation